A KEGG organism pathway
Organism: Methylophaga nitratireducenticrescens (Prokaryotes > Bacteria > other Gammaproteobacteria > Methylophaga) (part 1 of 6)
Derived from the reference map by orthology, which does not show that the pathway is active here.

## Reaction sequence 1
1) Acetyl-[acyl-carrier protein] + Malonyl-[acyl-carrier protein] <=> Acetoacetyl-[acp]. Acetyl-[acyl-carrier protein] + Malonyl-[acyl-carrier protein] <=> Acetoacetyl-[acp] + CO2 + Acyl-carrier protein (R04355, EC 2.3.1.179, 2.3.1.41). Catalysed by 3-oxoacyl-[acyl-carrier-protein] synthase I: Q7A_1151; 3-oxoacyl-[acyl-carrier-protein] synthase II: fabF (Q7A_2012).
2) Acetoacetyl-[acp] <=> (3R)-3-Hydroxybutanoyl-[acyl-carrier protein]. (3R)-3-Hydroxybutanoyl-[acyl-carrier protein] + NADP+ <=> Acetoacetyl-[acp] + NADPH + H+ (R04533, EC 1.1.1.100). Catalysed by 3-oxoacyl-[acyl-carrier protein] reductase: fabG (Q7A_2014).
3) (3R)-3-Hydroxybutanoyl-[acyl-carrier protein] <=> But-2-enoyl-[acyl-carrier protein]. (3R)-3-Hydroxybutanoyl-[acyl-carrier protein] <=> But-2-enoyl-[acyl-carrier protein] + H2O (R04428, EC 4.2.1.59). Catalysed by 3-hydroxyacyl-[acyl-carrier protein] dehydratase / trans-2-decenoyl-[acyl-carrier protein] isomerase: fabA (Q7A_1150); 3-hydroxyacyl-[acyl-carrier-protein] dehydratase: fabZ (Q7A_1139).
4) But-2-enoyl-[acyl-carrier protein] <=> Butyryl-[acp]. Butyryl-[acp] + NAD+ <=> But-2-enoyl-[acyl-carrier protein] + NADH + H+ (R04429, EC 1.3.1.9). Catalysed by enoyl-[acyl-carrier protein] reductase I: Q7A_2205. Alternatively: Butyryl-[acp] + NADP+ <=> But-2-enoyl-[acyl-carrier protein] + NADPH + H+ (R04430, EC 1.3.1.10). Catalysed by enoyl-[acyl-carrier protein] reductase I: Q7A_2205.
5) Butyryl-[acp] + Malonyl-[acyl-carrier protein] <=> 3-Oxohexanoyl-[acp]. Butyryl-[acp] + Malonyl-[acyl-carrier protein] <=> 3-Oxohexanoyl-[acp] + CO2 + Acyl-carrier protein (R04952, EC 2.3.1.179, 2.3.1.41). Catalysed by 3-oxoacyl-[acyl-carrier-protein] synthase I: Q7A_1151; 3-oxoacyl-[acyl-carrier-protein] synthase II: fabF.
6) 3-Oxohexanoyl-[acp] <=> (3R)-3-Hydroxyhexanoyl-[acyl-carrier protein]. (3R)-3-Hydroxyhexanoyl-[acyl-carrier protein] + NADP+ <=> 3-Oxohexanoyl-[acp] + NADPH + H+ (R04953, EC 1.1.1.100). Catalysed by 3-oxoacyl-[acyl-carrier protein] reductase: fabG.
7) (3R)-3-Hydroxyhexanoyl-[acyl-carrier protein] <=> trans-Hex-2-enoyl-[acp]. (3R)-3-Hydroxyhexanoyl-[acyl-carrier protein] <=> trans-Hex-2-enoyl-[acp] + H2O (R04954, EC 4.2.1.59). Catalysed by 3-hydroxyacyl-[acyl-carrier protein] dehydratase / trans-2-decenoyl-[acyl-carrier protein] isomerase: fabA; 3-hydroxyacyl-[acyl-carrier-protein] dehydratase: fabZ.
8) trans-Hex-2-enoyl-[acp] <=> Hexanoyl-[acp]. Hexanoyl-[acp] + NAD+ <=> trans-Hex-2-enoyl-[acp] + NADH + H+ (R04955, EC 1.3.1.9). Catalysed by enoyl-[acyl-carrier protein] reductase I: Q7A_2205. Alternatively: Hexanoyl-[acp] + NADP+ <=> trans-Hex-2-enoyl-[acp] + NADPH + H+ (R04956, EC 1.3.1.10). Catalysed by enoyl-[acyl-carrier protein] reductase I: Q7A_2205.
9) Hexanoyl-[acp] + Malonyl-[acyl-carrier protein] <=> 3-Oxooctanoyl-[acp]. Hexanoyl-[acp] + Malonyl-[acyl-carrier protein] <=> 3-Oxooctanoyl-[acp] + CO2 + Acyl-carrier protein (R04957, EC 2.3.1.179, 2.3.1.41). Catalysed by 3-oxoacyl-[acyl-carrier-protein] synthase I: Q7A_1151; 3-oxoacyl-[acyl-carrier-protein] synthase II: fabF.
10) 3-Oxooctanoyl-[acp] <=> (3R)-3-Hydroxyoctanoyl-[acyl-carrier protein]. (3R)-3-Hydroxyoctanoyl-[acyl-carrier protein] + NADP+ <=> 3-Oxooctanoyl-[acp] + NADPH + H+ (R04536, EC 1.1.1.100). Catalysed by 3-oxoacyl-[acyl-carrier protein] reductase: fabG.
11) (3R)-3-Hydroxyoctanoyl-[acyl-carrier protein] <=> trans-Oct-2-enoyl-[acp]. (3R)-3-Hydroxyoctanoyl-[acyl-carrier protein] <=> trans-Oct-2-enoyl-[acp] + H2O (R04537, EC 4.2.1.59). Catalysed by 3-hydroxyacyl-[acyl-carrier protein] dehydratase / trans-2-decenoyl-[acyl-carrier protein] isomerase: fabA; 3-hydroxyacyl-[acyl-carrier-protein] dehydratase: fabZ.
12) trans-Oct-2-enoyl-[acp] <=> Octanoyl-[acp]. Octanoyl-[acp] + NAD+ <=> trans-Oct-2-enoyl-[acp] + NADH + H+ (R04958, EC 1.3.1.9). Catalysed by enoyl-[acyl-carrier protein] reductase I: Q7A_2205. Alternatively: Octanoyl-[acp] + NADP+ <=> trans-Oct-2-enoyl-[acp] + NADPH + H+ (R04959, EC 1.3.1.10). Catalysed by enoyl-[acyl-carrier protein] reductase I: Q7A_2205.
13) Octanoyl-[acp] + Malonyl-[acyl-carrier protein] <=> 3-Oxodecanoyl-[acp]. Octanoyl-[acp] + Malonyl-[acyl-carrier protein] <=> 3-Oxodecanoyl-[acp] + CO2 + Acyl-carrier protein (R04960, EC 2.3.1.179, 2.3.1.41). Catalysed by 3-oxoacyl-[acyl-carrier-protein] synthase I: Q7A_1151; 3-oxoacyl-[acyl-carrier-protein] synthase II: fabF.
14) 3-Oxodecanoyl-[acp] <=> (3R)-3-Hydroxydecanoyl-[acyl-carrier protein]. (3R)-3-Hydroxydecanoyl-[acyl-carrier protein] + NADP+ <=> 3-Oxodecanoyl-[acp] + NADPH (R04534, EC 1.1.1.100). Catalysed by 3-oxoacyl-[acyl-carrier protein] reductase: fabG.
15) (3R)-3-Hydroxydecanoyl-[acyl-carrier protein] <=> trans-Dec-2-enoyl-[acp]. (3R)-3-Hydroxydecanoyl-[acyl-carrier protein] <=> trans-Dec-2-enoyl-[acp] + H2O (R04535, EC 4.2.1.59). Catalysed by 3-hydroxyacyl-[acyl-carrier protein] dehydratase / trans-2-decenoyl-[acyl-carrier protein] isomerase: fabA; 3-hydroxyacyl-[acyl-carrier-protein] dehydratase: fabZ.
16) trans-Dec-2-enoyl-[acp] <=> Decanoyl-[acp]. Decanoyl-[acp] + NAD+ <=> trans-Dec-2-enoyl-[acp] + NADH + H+ (R04961, EC 1.3.1.9). Catalysed by enoyl-[acyl-carrier protein] reductase I: Q7A_2205. Alternatively: Decanoyl-[acp] + NADP+ <=> trans-Dec-2-enoyl-[acp] + NADPH + H+ (R04962, EC 1.3.1.10). Catalysed by enoyl-[acyl-carrier protein] reductase I: Q7A_2205.
17) Decanoyl-[acp] + Malonyl-[acyl-carrier protein] <=> 3-Oxododecanoyl-[acp]. Decanoyl-[acp] + Malonyl-[acyl-carrier protein] <=> 3-Oxododecanoyl-[acp] + CO2 + Acyl-carrier protein (R04963, EC 2.3.1.179, 2.3.1.41). Catalysed by 3-oxoacyl-[acyl-carrier-protein] synthase I: Q7A_1151; 3-oxoacyl-[acyl-carrier-protein] synthase II: fabF.
18) 3-Oxododecanoyl-[acp] <=> (3R)-3-Hydroxydodecanoyl-[acyl-carrier protein]. (3R)-3-Hydroxydodecanoyl-[acyl-carrier protein] + NADP+ <=> 3-Oxododecanoyl-[acp] + NADPH + H+ (R04964, EC 1.1.1.100). Catalysed by 3-oxoacyl-[acyl-carrier protein] reductase: fabG.
19) (3R)-3-Hydroxydodecanoyl-[acyl-carrier protein] <=> trans-Dodec-2-enoyl-[acp]. (3R)-3-Hydroxydodecanoyl-[acyl-carrier protein] <=> trans-Dodec-2-enoyl-[acp] + H2O (R04965, EC 4.2.1.59). Catalysed by 3-hydroxyacyl-[acyl-carrier protein] dehydratase / trans-2-decenoyl-[acyl-carrier protein] isomerase: fabA; 3-hydroxyacyl-[acyl-carrier-protein] dehydratase: fabZ.
20) trans-Dodec-2-enoyl-[acp] <=> Dodecanoyl-[acyl-carrier protein]. Dodecanoyl-[acyl-carrier protein] + NAD+ <=> trans-Dodec-2-enoyl-[acp] + NADH + H+ (R04724, EC 1.3.1.9). Catalysed by enoyl-[acyl-carrier protein] reductase I: Q7A_2205. Alternatively: Dodecanoyl-[acyl-carrier protein] + NADP+ <=> trans-Dodec-2-enoyl-[acp] + NADPH + H+ (R04725, EC 1.3.1.10). Catalysed by enoyl-[acyl-carrier protein] reductase I: Q7A_2205.
21) Dodecanoyl-[acyl-carrier protein] + Malonyl-[acyl-carrier protein] <=> 3-Oxotetradecanoyl-[acp]. Dodecanoyl-[acyl-carrier protein] + Malonyl-[acyl-carrier protein] <=> 3-Oxotetradecanoyl-[acp] + CO2 + Acyl-carrier protein (R04726, EC 2.3.1.179, 2.3.1.41). Catalysed by 3-oxoacyl-[acyl-carrier-protein] synthase I: Q7A_1151; 3-oxoacyl-[acyl-carrier-protein] synthase II: fabF.
22) 3-Oxotetradecanoyl-[acp] <=> (3R)-3-Hydroxytetradecanoyl-[acyl-carrier protein]. (3R)-3-Hydroxytetradecanoyl-[acyl-carrier protein] + NADP+ <=> 3-Oxotetradecanoyl-[acp] + NADPH + H+ (R04566, EC 1.1.1.100). Catalysed by 3-oxoacyl-[acyl-carrier protein] reductase: fabG.
23) (3R)-3-Hydroxytetradecanoyl-[acyl-carrier protein] <=> trans-Tetradec-2-enoyl-[acp]. (3R)-3-Hydroxytetradecanoyl-[acyl-carrier protein] <=> trans-Tetradec-2-enoyl-[acp] + H2O (R04568, EC 4.2.1.59). Catalysed by 3-hydroxyacyl-[acyl-carrier protein] dehydratase / trans-2-decenoyl-[acyl-carrier protein] isomerase: fabA; 3-hydroxyacyl-[acyl-carrier-protein] dehydratase: fabZ.
24) trans-Tetradec-2-enoyl-[acp] <=> Tetradecanoyl-[acp]. Tetradecanoyl-[acp] + NAD+ <=> trans-Tetradec-2-enoyl-[acp] + NADH + H+ (R04966, EC 1.3.1.9). Catalysed by enoyl-[acyl-carrier protein] reductase I: Q7A_2205. Alternatively: Tetradecanoyl-[acp] + NADP+ <=> trans-Tetradec-2-enoyl-[acp] + NADPH + H+ (R04967, EC 1.3.1.10). Catalysed by enoyl-[acyl-carrier protein] reductase I: Q7A_2205.
25) Tetradecanoyl-[acp] + Malonyl-[acyl-carrier protein] <=> 3-Oxohexadecanoyl-[acp]. Tetradecanoyl-[acp] + Malonyl-[acyl-carrier protein] <=> 3-Oxohexadecanoyl-[acp] + CO2 + Acyl-carrier protein (R04968, EC 2.3.1.179, 2.3.1.41). Catalysed by 3-oxoacyl-[acyl-carrier-protein] synthase I: Q7A_1151; 3-oxoacyl-[acyl-carrier-protein] synthase II: fabF.
26) 3-Oxohexadecanoyl-[acp] <=> (3R)-3-Hydroxypalmitoyl-[acyl-carrier protein]. (3R)-3-Hydroxypalmitoyl-[acyl-carrier protein] + NADP+ <=> 3-Oxohexadecanoyl-[acp] + NADPH + H+ (R04543, EC 1.1.1.100). Catalysed by 3-oxoacyl-[acyl-carrier protein] reductase: fabG.
27) (3R)-3-Hydroxypalmitoyl-[acyl-carrier protein] <=> trans-Hexadec-2-enoyl-[acp]. (3R)-3-Hydroxypalmitoyl-[acyl-carrier protein] <=> trans-Hexadec-2-enoyl-[acp] + H2O (R04544, EC 4.2.1.59). Catalysed by 3-hydroxyacyl-[acyl-carrier protein] dehydratase / trans-2-decenoyl-[acyl-carrier protein] isomerase: fabA; 3-hydroxyacyl-[acyl-carrier-protein] dehydratase: fabZ.
28) trans-Hexadec-2-enoyl-[acp] <=> Hexadecanoyl-[acp]. Hexadecanoyl-[acp] + NAD+ <=> trans-Hexadec-2-enoyl-[acp] + NADH + H+ (R04969, EC 1.3.1.9). Catalysed by enoyl-[acyl-carrier protein] reductase I: Q7A_2205. Alternatively: Hexadecanoyl-[acp] + NADP+ <=> trans-Hexadec-2-enoyl-[acp] + NADPH + H+ (R04970, EC 1.3.1.10). Catalysed by enoyl-[acyl-carrier protein] reductase I: Q7A_2205.

## Reaction sequence 2 (genes listed for only part of it)
1) CO2 + D-Ribulose 1,5-bisphosphate <=> 3-Phospho-D-glycerate. D-Ribulose 1,5-bisphosphate + CO2 + H2O <=> 2 3-Phospho-D-glycerate (R00024, EC 4.1.1.39). Catalysed by ribulose-bisphosphate carboxylase large chain: rbcL (Q7A_522); ribulose-bisphosphate carboxylase small chain: Q7A_523.
2) 3-Phospho-D-glycerate <=> 3-Phospho-D-glyceroyl phosphate. ATP + 3-Phospho-D-glycerate <=> ADP + 3-Phospho-D-glyceroyl phosphate (R01512, EC 2.7.2.3). Catalysed by phosphoglycerate kinase: pgk (Q7A_564).
3) 3-Phospho-D-glyceroyl phosphate <=> D-Glyceraldehyde 3-phosphate. D-Glyceraldehyde 3-phosphate + Orthophosphate + NAD+ <=> 3-Phospho-D-glyceroyl phosphate + NADH + H+ (R01061, EC 1.2.1.12). Catalysed by glyceraldehyde 3-phosphate dehydrogenase (phosphorylating): gap (Q7A_563).
4) D-Glyceraldehyde 3-phosphate <=> Glycerone phosphate (R01015, EC 5.3.1.1). Catalysed by triosephosphate isomerase (TIM): Q7A_2894, Q7A_366.
5) D-Glyceraldehyde 3-phosphate + Glycerone phosphate <=> D-Fructose 1,6-bisphosphate. D-Fructose 1,6-bisphosphate <=> Glycerone phosphate + D-Glyceraldehyde 3-phosphate (R01068, EC 4.1.2.13). Catalysed by fructose-bisphosphate aldolase, class II: Q7A_368, Q7A_566.
6) D-Fructose 1,6-bisphosphate <=> D-Fructose 6-phosphate. D-Fructose 1,6-bisphosphate + H2O <=> D-Fructose 6-phosphate + Orthophosphate (R00762, EC 3.1.3.11). Catalysed by fructose-1,6-bisphosphatase I: Q7A_283, Q7A_367.
7) D-Fructose 6-phosphate + D-Glyceraldehyde 3-phosphate <=> D-Erythrose 4-phosphate + D-Xylulose 5-phosphate (R01067, EC 2.2.1.1). Catalysed by transketolase: tkt (Q7A_562).
8) D-Erythrose 4-phosphate + Glycerone phosphate <=> Sedoheptulose 1,7-bisphosphate. Sedoheptulose 1,7-bisphosphate <=> Glycerone phosphate + D-Erythrose 4-phosphate (R01829, EC 4.1.2.13). Catalysed by fructose-bisphosphate aldolase, class II: Q7A_368, Q7A_566.
9) From the product of step 7: D-Erythrose 4-phosphate + D-Fructose 6-phosphate <=> Sedoheptulose 7-phosphate + D-Glyceraldehyde 3-phosphate. Sedoheptulose 7-phosphate + D-Glyceraldehyde 3-phosphate <=> D-Erythrose 4-phosphate + D-Fructose 6-phosphate (R08575, EC 2.2.1.2). Catalysed by transaldolase: tal (Q7A_2500).
10) From the product of step 8: Sedoheptulose 1,7-bisphosphate <=> Sedoheptulose 7-phosphate. Reaction R01845. No gene is listed for this step.
11) Sedoheptulose 7-phosphate + D-Glyceraldehyde 3-phosphate <=> D-Ribose 5-phosphate + D-Xylulose 5-phosphate (R01641, EC 2.2.1.1). Catalysed by transketolase: tkt.
12) D-Ribose 5-phosphate <=> D-Ribulose 5-phosphate (R01056, EC 5.3.1.6). Catalysed by ribose 5-phosphate isomerase A: Q7A_2652, Q7A_2967.
13) From the product of step 11: D-Xylulose 5-phosphate <=> D-Ribulose 5-phosphate. D-Ribulose 5-phosphate <=> D-Xylulose 5-phosphate (R01529, EC 5.1.3.1). Catalysed by ribulose-phosphate 3-epimerase: Q7A_1677.
14) D-Ribulose 5-phosphate <=> D-Ribulose 1,5-bisphosphate. ATP + D-Ribulose 5-phosphate <=> ADP + D-Ribulose 1,5-bisphosphate (R01523, EC 2.7.1.19). Catalysed by phosphoribulokinase: Q7A_2740, Q7A_496.

## Reaction sequence 3
1) beta-D-Glucose 6-phosphate <=> D-Glucono-1,5-lactone 6-phosphate. beta-D-Glucose 6-phosphate + NADP+ <=> D-Glucono-1,5-lactone 6-phosphate + NADPH + H+ (R02736, EC 1.1.1.363, 1.1.1.49). Catalysed by glucose-6-phosphate 1-dehydrogenase: Q7A_2931. Alternatively: beta-D-Glucose 6-phosphate + NAD+ <=> D-Glucono-1,5-lactone 6-phosphate + NADH + H+ (R10907, EC 1.1.1.363). Catalysed by glucose-6-phosphate 1-dehydrogenase: Q7A_2931.
2) D-Glucono-1,5-lactone 6-phosphate <=> 6-Phospho-D-gluconate. D-Glucono-1,5-lactone 6-phosphate + H2O <=> 6-Phospho-D-gluconate (R02035, EC 3.1.1.31). Catalysed by 6-phosphogluconolactonase: pgl (Q7A_2964).
3) 6-Phospho-D-gluconate <=> D-Ribulose 5-phosphate. 6-Phospho-D-gluconate + NADP+ <=> D-Ribulose 5-phosphate + CO2 + NADPH + H+ (R01528, EC 1.1.1.44). Catalysed by 6-phosphogluconate dehydrogenase: Q7A_767. Alternatively: 6-Phospho-D-gluconate + NAD+ <=> D-Ribulose 5-phosphate + CO2 + NADH + H+ (R10221, EC 1.1.1.343). Catalysed by 6-phosphogluconate dehydrogenase: Q7A_767.
4) D-Ribulose 5-phosphate <=> D-Xylulose 5-phosphate. Reaction R01529 (Q7A_1677), as in step 13 of reaction sequence 2.
5) From the product of step 3: D-Ribulose 5-phosphate <=> D-Ribose 5-phosphate. Reaction R01056 (Q7A_2652, Q7A_2967), as in step 12 of reaction sequence 2.
6) D-Ribose 5-phosphate + D-Xylulose 5-phosphate <=> Sedoheptulose 7-phosphate + D-Glyceraldehyde 3-phosphate. Reaction R01641 (tkt), as in step 11 of reaction sequence 2.
7) Sedoheptulose 7-phosphate + D-Glyceraldehyde 3-phosphate <=> D-Erythrose 4-phosphate + D-Fructose 6-phosphate. Reaction R08575 (tal), as in step 9 of reaction sequence 2.
8) D-Erythrose 4-phosphate + D-Xylulose 5-phosphate <=> D-Fructose 6-phosphate + D-Glyceraldehyde 3-phosphate. Reaction R01067 (tkt), as in step 7 of reaction sequence 2.
9) D-Fructose 6-phosphate <=> alpha-D-Glucose 6-phosphate. alpha-D-Glucose 6-phosphate <=> D-Fructose 6-phosphate (R13199, EC 5.3.1.9). Catalysed by glucose-6-phosphate isomerase: Q7A_2556.
10) alpha-D-Glucose 6-phosphate <=> beta-D-Glucose 6-phosphate (R02739, EC 5.1.3.15, 5.3.1.9). Catalysed by glucose-6-phosphate 1-epimerase: Q7A_2067; glucose-6-phosphate isomerase: Q7A_2556.

## Reaction sequence 4
1) Pyruvate <=> (S)-2-Acetolactate. (S)-2-Acetolactate + CO2 <=> 2 Pyruvate (R00226, EC 2.2.1.6). Catalysed by acetolactate synthase I/II/III large subunit: ilvB (Q7A_2048), Q7A_2839, Q7A_419; acetolactate synthase I/III small subunit: Q7A_2047.
2) (S)-2-Acetolactate <=> 3-Hydroxy-3-methyl-2-oxobutanoic acid (R05071, EC 1.1.1.86). Catalysed by ketol-acid reductoisomerase: Q7A_2046.
3) 3-Hydroxy-3-methyl-2-oxobutanoic acid => (R)-2,3-Dihydroxy-3-methylbutanoate. (R)-2,3-Dihydroxy-3-methylbutanoate + NADP+ <=> 3-Hydroxy-3-methyl-2-oxobutanoic acid + NADPH + H+ (R04440, EC 1.1.1.86). Catalysed by ketol-acid reductoisomerase: Q7A_2046.
Alternative to steps 2-3: (S)-2-Acetolactate => (R)-2,3-Dihydroxy-3-methylbutanoate. (R)-2,3-Dihydroxy-3-methylbutanoate + NADP+ <=> (S)-2-Acetolactate + NADPH + H+ (R04439, EC 1.1.1.86). Catalysed by ketol-acid reductoisomerase: Q7A_2046.
4) (R)-2,3-Dihydroxy-3-methylbutanoate <=> 3-Methyl-2-oxobutanoic acid. (R)-2,3-Dihydroxy-3-methylbutanoate <=> 3-Methyl-2-oxobutanoic acid + H2O (R04441, EC 4.2.1.9). Catalysed by dihydroxy-acid dehydratase: Q7A_28, ilvD (Q7A_834).
5) 3-Methyl-2-oxobutanoic acid <=> L-Valine. L-Valine + 2-Oxoglutarate <=> 3-Methyl-2-oxobutanoic acid + L-Glutamate (R01214, EC 2.6.1.42). Catalysed by branched-chain amino acid aminotransferase: Q7A_15.
6) New starting compound: 2-Oxobutanoate <=> (S)-2-Aceto-2-hydroxybutanoate. Pyruvate + 2-Oxobutanoate <=> (S)-2-Aceto-2-hydroxybutanoate + CO2 (R08648, EC 2.2.1.6). Catalysed by acetolactate synthase I/II/III large subunit: ilvB, Q7A_2839, Q7A_419; acetolactate synthase I/III small subunit: Q7A_2047.
7) (S)-2-Aceto-2-hydroxybutanoate <=> (R)-3-Hydroxy-3-methyl-2-oxopentanoate (R05069, EC 1.1.1.86). Catalysed by ketol-acid reductoisomerase: Q7A_2046.
8) (R)-3-Hydroxy-3-methyl-2-oxopentanoate => (R)-2,3-Dihydroxy-3-methylpentanoate. (R)-2,3-Dihydroxy-3-methylpentanoate + NADP+ <=> (R)-3-Hydroxy-3-methyl-2-oxopentanoate + NADPH + H+ (R05068, EC 1.1.1.86). Catalysed by ketol-acid reductoisomerase: Q7A_2046.
9) (R)-2,3-Dihydroxy-3-methylpentanoate <=> (S)-3-Methyl-2-oxopentanoic acid. (R)-2,3-Dihydroxy-3-methylpentanoate <=> (S)-3-Methyl-2-oxopentanoic acid + H2O (R05070, EC 4.2.1.9). Catalysed by dihydroxy-acid dehydratase: Q7A_28, ilvD.
10) (S)-3-Methyl-2-oxopentanoic acid <=> L-Isoleucine. L-Isoleucine + 2-Oxoglutarate <=> (S)-3-Methyl-2-oxopentanoic acid + L-Glutamate (R02199, EC 2.6.1.42). Catalysed by branched-chain amino acid aminotransferase: Q7A_15.

## Reaction sequence 5
1) 5-Phospho-alpha-D-ribose 1-diphosphate + L-Glutamine <=> 5-Phosphoribosylamine. 5-Phosphoribosylamine + Diphosphate + L-Glutamate <=> L-Glutamine + 5-Phospho-alpha-D-ribose 1-diphosphate + H2O (R01072, EC 2.4.2.14). Catalysed by amidophosphoribosyltransferase: Q7A_2020.
2) 5-Phosphoribosylamine <=> 5'-Phosphoribosylglycinamide. ATP + 5-Phosphoribosylamine + Glycine <=> ADP + Orthophosphate + 5'-Phosphoribosylglycinamide (R04144, EC 6.3.4.13). Catalysed by phosphoribosylamine---glycine ligase: Q7A_495.
3) 5'-Phosphoribosylglycinamide <=> 5'-Phosphoribosyl-N-formylglycinamide. 10-Formyltetrahydrofolate + 5'-Phosphoribosylglycinamide <=> Tetrahydrofolate + 5'-Phosphoribosyl-N-formylglycinamide (R04325, EC 2.1.2.2). Catalysed by phosphoribosylglycinamide formyltransferase 1: Q7A_2064.
4) 5'-Phosphoribosyl-N-formylglycinamide <=> 2-(Formamido)-N1-(5'-phosphoribosyl)acetamidine. ATP + 5'-Phosphoribosyl-N-formylglycinamide + L-Glutamine + H2O <=> ADP + Orthophosphate + 2-(Formamido)-N1-(5'-phosphoribosyl)acetamidine + L-Glutamate (R04463, EC 6.3.5.3). Catalysed by phosphoribosylformylglycinamidine synthase: Q7A_1615.
5) 2-(Formamido)-N1-(5'-phosphoribosyl)acetamidine <=> Aminoimidazole ribotide. ATP + 2-(Formamido)-N1-(5'-phosphoribosyl)acetamidine <=> ADP + Orthophosphate + Aminoimidazole ribotide (R04208, EC 6.3.3.1). Catalysed by phosphoribosylformylglycinamidine cyclo-ligase: Q7A_2063.
6) Aminoimidazole ribotide <=> 5-Carboxyamino-1-(5-phospho-D-ribosyl)imidazole. ATP + Aminoimidazole ribotide + HCO3- <=> ADP + Orthophosphate + 5-Carboxyamino-1-(5-phospho-D-ribosyl)imidazole (R07404, EC 6.3.4.18). Catalysed by 5-(carboxyamino)imidazole ribonucleotide synthase: Q7A_243.
7) 5-Carboxyamino-1-(5-phospho-D-ribosyl)imidazole <=> 1-(5-Phospho-D-ribosyl)-5-amino-4-imidazolecarboxylate (R07405, EC 5.4.99.18). Catalysed by 5-(carboxyamino)imidazole ribonucleotide mutase: purE (Q7A_242).
8) 1-(5-Phospho-D-ribosyl)-5-amino-4-imidazolecarboxylate <=> 1-(5'-Phosphoribosyl)-5-amino-4-(N-succinocarboxamide)-imidazole. ATP + 1-(5-Phospho-D-ribosyl)-5-amino-4-imidazolecarboxylate + L-Aspartate <=> ADP + Orthophosphate + 1-(5'-Phosphoribosyl)-5-amino-4-(N-succinocarboxamide)-imidazole (R04591, EC 6.3.2.6). Catalysed by phosphoribosylaminoimidazole-succinocarboxamide synthase: Q7A_1594.
9) 1-(5'-Phosphoribosyl)-5-amino-4-(N-succinocarboxamide)-imidazole <=> 1-(5'-Phosphoribosyl)-5-amino-4-imidazolecarboxamide. 1-(5'-Phosphoribosyl)-5-amino-4-(N-succinocarboxamide)-imidazole <=> Fumarate + 1-(5'-Phosphoribosyl)-5-amino-4-imidazolecarboxamide (R04559, EC 4.3.2.2). Catalysed by adenylosuccinate lyase: Q7A_2076.
10) 1-(5'-Phosphoribosyl)-5-amino-4-imidazolecarboxamide <=> 1-(5'-Phosphoribosyl)-5-formamido-4-imidazolecarboxamide. 10-Formyltetrahydrofolate + 1-(5'-Phosphoribosyl)-5-amino-4-imidazolecarboxamide <=> Tetrahydrofolate + 1-(5'-Phosphoribosyl)-5-formamido-4-imidazolecarboxamide (R04560, EC 2.1.2.3). Catalysed by phosphoribosylaminoimidazolecarboxamide formyltransferase / IMP cyclohydrolase: Q7A_132.
11) 1-(5'-Phosphoribosyl)-5-formamido-4-imidazolecarboxamide <=> IMP. IMP + H2O <=> 1-(5'-Phosphoribosyl)-5-formamido-4-imidazolecarboxamide (R01127, EC 3.5.4.10). Catalysed by phosphoribosylaminoimidazolecarboxamide formyltransferase / IMP cyclohydrolase: Q7A_132.

## Reaction sequence 6
1) L-Glutamate <=> L-Glutamyl-tRNA(Glu). tRNA(Glu) + L-Glutamate + ATP <=> L-Glutamyl-tRNA(Glu) + Diphosphate + AMP (R05578, EC 6.1.1.17). Catalysed by glutamyl-tRNA synthetase: Q7A_621.
2) L-Glutamyl-tRNA(Glu) <=> (S)-4-Amino-5-oxopentanoate. L-Glutamyl-tRNA(Glu) + NADPH + H+ <=> (S)-4-Amino-5-oxopentanoate + tRNA(Glu) + NADP+ (R04109, EC 1.2.1.70). Catalysed by glutamyl-tRNA reductase: Q7A_500.
3) (S)-4-Amino-5-oxopentanoate <=> 5-Aminolevulinate. 5-Aminolevulinate <=> (S)-4-Amino-5-oxopentanoate (R02272, EC 5.4.3.8). Catalysed by glutamate-1-semialdehyde 2,1-aminomutase: hemL (Q7A_878).
4) 5-Aminolevulinate <=> Porphobilinogen. 2 5-Aminolevulinate <=> Porphobilinogen + 2 H2O (R00036, EC 4.2.1.24). Catalysed by porphobilinogen synthase: Q7A_2903.
5) Porphobilinogen <=> Hydroxymethylbilane. 4 Porphobilinogen + H2O <=> Hydroxymethylbilane + 4 Ammonia (R00084, EC 2.5.1.61). Catalysed by hydroxymethylbilane synthase: Q7A_161.
6) Hydroxymethylbilane <=> Uroporphyrinogen III. Hydroxymethylbilane <=> Uroporphyrinogen III + H2O (R03165, EC 4.2.1.75). Catalysed by uroporphyrinogen-III synthase: Q7A_160.
7) Uroporphyrinogen III <=> Coproporphyrinogen III. Uroporphyrinogen III <=> Coproporphyrinogen III + 4 CO2 (R03197, EC 4.1.1.37). Catalysed by uroporphyrinogen decarboxylase: Q7A_238.
8) Coproporphyrinogen III <=> Protoporphyrinogen IX. Coproporphyrinogen III + Oxygen <=> Protoporphyrinogen IX + 2 CO2 + 2 H2O (R03220, EC 1.3.3.3). Catalysed by coproporphyrinogen III oxidase: Q7A_498. Alternatively: Coproporphyrinogen III + 2 S-Adenosyl-L-methionine <=> Protoporphyrinogen IX + 2 CO2 + 2 L-Methionine + 2 5'-Deoxyadenosine (R06895, EC 1.3.98.3). Catalysed by oxygen-independent coproporphyrinogen III oxidase: hemN (Q7A_493).
9) Protoporphyrinogen IX <=> Protoporphyrin. Protoporphyrinogen IX + 3 Acceptor <=> Protoporphyrin + 3 Reduced acceptor (R12605, EC 1.3.99.-). Catalysed by protoporphyrinogen IX oxidase: Q7A_996.
10) Protoporphyrin <=> Heme. Protoporphyrin + Fe2+ <=> Heme + 2 H+ (R00310, EC 4.98.1.1). Catalysed by protoporphyrin/coproporphyrin ferrochelatase: Q7A_824.

## Reaction sequence 7
1) L-Aspartate <=> 4-Phospho-L-aspartate. ATP + L-Aspartate <=> ADP + 4-Phospho-L-aspartate (R00480, EC 2.7.2.4). Catalysed by aspartate kinase: Q7A_1478, Q7A_1662.
2) 4-Phospho-L-aspartate <=> L-Aspartate 4-semialdehyde. L-Aspartate 4-semialdehyde + Orthophosphate + NADP+ <=> 4-Phospho-L-aspartate + NADPH + H+ (R02291, EC 1.2.1.11). Catalysed by aspartate-semialdehyde dehydrogenase: Q7A_2199.
3) L-Aspartate 4-semialdehyde <=> (2S,4S)-4-Hydroxy-2,3,4,5-tetrahydrodipicolinate. L-Aspartate 4-semialdehyde + Pyruvate <=> (2S,4S)-4-Hydroxy-2,3,4,5-tetrahydrodipicolinate + H2O (R10147, EC 4.3.3.7). Catalysed by 4-hydroxy-tetrahydrodipicolinate synthase: Q7A_1591, Q7A_1799.
4) (2S,4S)-4-Hydroxy-2,3,4,5-tetrahydrodipicolinate <=> 2,3,4,5-Tetrahydrodipicolinate. 2,3,4,5-Tetrahydrodipicolinate + NAD+ + H2O <=> (2S,4S)-4-Hydroxy-2,3,4,5-tetrahydrodipicolinate + NADH + H+ (R04198, EC 1.17.1.8). Catalysed by 4-hydroxy-tetrahydrodipicolinate reductase: Q7A_555. Alternatively: 2,3,4,5-Tetrahydrodipicolinate + NADP+ + H2O <=> (2S,4S)-4-Hydroxy-2,3,4,5-tetrahydrodipicolinate + NADPH + H+ (R04199, EC 1.17.1.8). Catalysed by 4-hydroxy-tetrahydrodipicolinate reductase: Q7A_555.
5) 2,3,4,5-Tetrahydrodipicolinate <=> N-Succinyl-2-L-amino-6-oxoheptanedioate. Succinyl-CoA + 2,3,4,5-Tetrahydrodipicolinate + H2O <=> CoA + N-Succinyl-2-L-amino-6-oxoheptanedioate (R04365, EC 2.3.1.117). Catalysed by 2,3,4,5-tetrahydropyridine-2,6-dicarboxylate N-succinyltransferase: dapD (Q7A_1161).
6) N-Succinyl-2-L-amino-6-oxoheptanedioate <=> N-Succinyl-LL-2,6-diaminoheptanedioate. N-Succinyl-LL-2,6-diaminoheptanedioate + 2-Oxoglutarate <=> N-Succinyl-2-L-amino-6-oxoheptanedioate + L-Glutamate (R04475, EC 2.6.1.17). Catalysed by acetylornithine/N-succinyldiaminopimelate aminotransferase: Q7A_2038; N-succinyldiaminopimelate aminotransferase: dapC (Q7A_1162).
7) N-Succinyl-LL-2,6-diaminoheptanedioate <=> LL-2,6-Diaminoheptanedioate. N-Succinyl-LL-2,6-diaminoheptanedioate + H2O <=> Succinate + LL-2,6-Diaminoheptanedioate (R02734, EC 3.5.1.18). Catalysed by succinyl-diaminopimelate desuccinylase: Q7A_1159.
8) LL-2,6-Diaminoheptanedioate <=> meso-2,6-Diaminoheptanedioate (R02735, EC 5.1.1.7). Catalysed by diaminopimelate epimerase: Q7A_649.
9) meso-2,6-Diaminoheptanedioate <=> L-Lysine. meso-2,6-Diaminoheptanedioate <=> L-Lysine + CO2 (R00451, EC 4.1.1.20). Catalysed by diaminopimelate decarboxylase: lysA (Q7A_648).

## Reaction sequence 8
1) Cob(II)yrinate a,c diamide <=> Adenosyl cobyrinate a,c diamide. 2 ATP + 2 Cob(II)yrinate a,c diamide + [Reduced NADPH---hemoprotein reductase] <=> 2 Triphosphate + 2 Adenosyl cobyrinate a,c diamide + [Oxidized NADPH---hemoprotein reductase] (R12184, EC 2.5.1.17). Catalysed by cob(I)alamin adenosyltransferase: cobO (Q7A_2242).
2) Adenosyl cobyrinate a,c diamide <=> Adenosyl cobyrinate hexaamide. Adenosyl cobyrinate a,c diamide + 4 L-Glutamine + 4 ATP + 4 H2O <=> Adenosyl cobyrinate hexaamide + 4 L-Glutamate + 4 Orthophosphate + 4 ADP (R05225, EC 6.3.5.10). Catalysed by adenosylcobyric acid synthase: Q7A_2238.
3) Adenosyl cobyrinate hexaamide <=> Adenosyl cobinamide. ATP + Adenosyl cobyrinate hexaamide + (R)-1-Aminopropan-2-ol <=> ADP + Orthophosphate + Adenosyl cobinamide (R07302, EC 6.3.1.10). Catalysed by cobalamin biosynthesis protein CobC: Q7A_2237; adenosylcobinamide-phosphate synthase: Q7A_2236.
4) Adenosyl cobinamide <=> Adenosyl cobinamide phosphate. Adenosyl cobinamide + ATP <=> Adenosyl cobinamide phosphate + ADP (R05221, EC 2.7.1.156). Catalysed by adenosylcobinamide kinase / adenosylcobinamide-phosphate guanylyltransferase: Q7A_2239. Alternatively: Adenosyl cobinamide + GTP <=> Adenosyl cobinamide phosphate + GDP (R06558, EC 2.7.1.156). Catalysed by adenosylcobinamide kinase / adenosylcobinamide-phosphate guanylyltransferase: Q7A_2239.
Alternative to steps 3-4: Adenosyl cobyrinate hexaamide <=> Adenosyl cobinamide phosphate. Adenosyl cobyrinate hexaamide + D-1-Aminopropan-2-ol O-phosphate + ATP <=> Adenosyl cobinamide phosphate + ADP + Orthophosphate (R06529, EC 6.3.1.10). Catalysed by cobalamin biosynthesis protein CobC: Q7A_2237; adenosylcobinamide-phosphate synthase: Q7A_2236.
5) Adenosyl cobinamide phosphate <=> Adenosine-GDP-cobinamide. Adenosyl cobinamide phosphate + GTP <=> Adenosine-GDP-cobinamide + Diphosphate (R05222, EC 2.7.7.62). Catalysed by adenosylcobinamide kinase / adenosylcobinamide-phosphate guanylyltransferase: Q7A_2239.
6) New starting compound: Dimethylbenzimidazole <=> N1-(5-Phospho-alpha-D-ribosyl)-5,6-dimethylbenzimidazole. Nicotinate D-ribonucleotide + Dimethylbenzimidazole <=> Nicotinate + N1-(5-Phospho-alpha-D-ribosyl)-5,6-dimethylbenzimidazole + H+ (R04148, EC 2.4.2.21). Catalysed by nicotinate-nucleotide--dimethylbenzimidazole phosphoribosyltransferase: cobT (Q7A_2240).
7) N1-(5-Phospho-alpha-D-ribosyl)-5,6-dimethylbenzimidazole <=> alpha-Ribazole. N1-(5-Phospho-alpha-D-ribosyl)-5,6-dimethylbenzimidazole + H2O <=> alpha-Ribazole + Orthophosphate (R04594, EC 3.1.3.73). Catalysed by alpha-ribazole phosphatase: Q7A_1244.
8) Adenosine-GDP-cobinamide + alpha-Ribazole <=> Cobamide coenzyme. Cobamide coenzyme + GMP <=> Adenosine-GDP-cobinamide + alpha-Ribazole (R05223, EC 2.7.8.26). Catalysed by adenosylcobinamide-GDP ribazoletransferase: Q7A_2241.

## Reaction sequence 9
1) Malonyl-[acyl-carrier protein] <=> Malonyl-[acp] methyl ester. S-Adenosyl-L-methionine + Malonyl-[acyl-carrier protein] <=> S-Adenosyl-L-homocysteine + Malonyl-[acp] methyl ester (R09543, EC 2.1.1.197). Catalysed by malonyl-CoA O-methyltransferase: bioC (Q7A_3023).
2) Malonyl-[acp] methyl ester <=> 3-Ketoglutaryl-[acp] methyl ester. Malonyl-[acp] methyl ester + Malonyl-[acyl-carrier protein] <=> 3-Ketoglutaryl-[acp] methyl ester + CO2 + Acyl-carrier protein (R10115, EC 2.3.1.179, 2.3.1.41). Catalysed by 3-oxoacyl-[acyl-carrier-protein] synthase I: Q7A_1151; 3-oxoacyl-[acyl-carrier-protein] synthase II: fabF.
3) 3-Ketoglutaryl-[acp] methyl ester <=> 3-Hydroxyglutaryl-[acp] methyl ester. 3-Ketoglutaryl-[acp] methyl ester + NADPH + H+ <=> 3-Hydroxyglutaryl-[acp] methyl ester + NADP+ (R10116, EC 1.1.1.100). Catalysed by 3-oxoacyl-[acyl-carrier protein] reductase: fabG.
4) 3-Hydroxyglutaryl-[acp] methyl ester <=> Enoylglutaryl-[acp] methyl ester. 3-Hydroxyglutaryl-[acp] methyl ester <=> Enoylglutaryl-[acp] methyl ester + H2O (R10117, EC 4.2.1.59). Catalysed by 3-hydroxyacyl-[acyl-carrier-protein] dehydratase: fabZ.
5) Enoylglutaryl-[acp] methyl ester <=> Glutaryl-[acp] methyl ester. Enoylglutaryl-[acp] methyl ester + NADPH + H+ <=> Glutaryl-[acp] methyl ester + NADP+ (R10118, EC 1.3.1.10). Catalysed by enoyl-[acyl-carrier protein] reductase I: Q7A_2205.
6) Glutaryl-[acp] methyl ester <=> 3-Ketopimeloyl-[acp] methyl ester. Glutaryl-[acp] methyl ester + Malonyl-[acyl-carrier protein] <=> 3-Ketopimeloyl-[acp] methyl ester + CO2 + Acyl-carrier protein (R10119, EC 2.3.1.179, 2.3.1.41). Catalysed by 3-oxoacyl-[acyl-carrier-protein] synthase I: Q7A_1151; 3-oxoacyl-[acyl-carrier-protein] synthase II: fabF.
7) 3-Ketopimeloyl-[acp] methyl ester <=> 3-Hydroxypimeloyl-[acp] methyl ester. 3-Ketopimeloyl-[acp] methyl ester + NADPH + H+ <=> 3-Hydroxypimeloyl-[acp] methyl ester + NADP+ (R10120, EC 1.1.1.100). Catalysed by 3-oxoacyl-[acyl-carrier protein] reductase: fabG.
8) 3-Hydroxypimeloyl-[acp] methyl ester <=> Enoylpimeloyl-[acp] methyl ester. 3-Hydroxypimeloyl-[acp] methyl ester <=> Enoylpimeloyl-[acp] methyl ester + H2O (R10121, EC 4.2.1.59). Catalysed by 3-hydroxyacyl-[acyl-carrier-protein] dehydratase: fabZ.

Name of this pathway: Metabolic pathways - Methylophaga nitratireducenticrescens
KEGG pathway mej01100
Class: Pathway map
